Galactose metabolism - Burkholderia mallei 6
KEGG pathway bmae00052
Organism: Burkholderia mallei 6 (Prokaryotes > Bacteria > Betaproteobacteria > Burkholderia)
The steps and any description are KEGG's general ones. This genome's genes are matched to them by orthology.
Class: Metabolism > Carbohydrate metabolism

Galactonate degradation, De Ley-Doudoroff pathway, galactonate => glycerate-3P (module M00552, complete in this genome):
1. D-Galactonate => 2-Dehydro-3-deoxy-D-galactonate. D-Galactonate <=> 2-Dehydro-3-deoxy-D-galactonate + H2O (R03033, EC 4.2.1.6). Catalysed by galactonate dehydratase: DM78_341.
2. 2-Dehydro-3-deoxy-D-galactonate => 2-Dehydro-3-deoxy-6-phospho-D-galactonate. ATP + 2-Dehydro-3-deoxy-D-galactonate <=> ADP + 2-Dehydro-3-deoxy-6-phospho-D-galactonate (R03387, EC 2.7.1.58). Catalysed by 2-dehydro-3-deoxygalactonokinase: DM78_661.
3. 2-Dehydro-3-deoxy-6-phospho-D-galactonate => D-Glyceraldehyde 3-phosphate. 2-Dehydro-3-deoxy-6-phospho-D-galactonate <=> Pyruvate + D-Glyceraldehyde 3-phosphate (R01064, EC 4.1.2.21). Catalysed by 2-dehydro-3-deoxyphosphogalactonate aldolase: DM78_660.
4. D-Glyceraldehyde 3-phosphate => 3-Phospho-D-glyceroyl phosphate. D-Glyceraldehyde 3-phosphate + Orthophosphate + NAD+ <=> 3-Phospho-D-glyceroyl phosphate + NADH + H+ (R01061, EC 1.2.1.12). Catalysed by glyceraldehyde 3-phosphate dehydrogenase (phosphorylating): gap (DM78_642).
5. 3-Phospho-D-glyceroyl phosphate => 3-Phospho-D-glycerate. ATP + 3-Phospho-D-glycerate <=> ADP + 3-Phospho-D-glyceroyl phosphate (R01512, EC 2.7.2.3). Catalysed by phosphoglycerate kinase: DM78_302.

Galactose degradation, Leloir pathway, galactose => alpha-D-glucose-1P (module M00632, partly present):
1. D-Galactose <=> alpha-D-Galactose (R10619, EC 5.1.3.3). Catalysed by aldose 1-epimerase: DM78_654.
2. alpha-D-Galactose => alpha-D-Galactose 1-phosphate. Reaction R01092. No gene is listed for this step.
3. alpha-D-Galactose 1-phosphate + UDP-glucose <=> UDP-alpha-D-galactose + D-Glucose 1-phosphate. Reaction R00955. No gene is listed for this step.
4. UDP-alpha-D-galactose <=> UDP-glucose. UDP-glucose <=> UDP-alpha-D-galactose (R00291, EC 5.1.3.2). Catalysed by UDP-glucose 4-epimerase: galE (DM78_884).

Further reactions:
* Galactitol => D-Tagatose. Galactitol + NAD+ <=> D-Tagatose + NADH + H+ (R02928, EC 1.1.1.16). Catalysed by galactitol 2-dehydrogenase / sorbitol dehydrogenase: polS (DM78_269).
* D-Tagatose 1,6-bisphosphate <=> Glycerone phosphate + D-Glyceraldehyde 3-phosphate (R01069, EC 4.1.2.40). Catalysed by D-tagatose-1,6-bisphosphate aldolase subunit GatZ/KbaZ: DM78_267.
* alpha-D-Glucose <=> alpha-D-Glucose 6-phosphate. ATP + alpha-D-Glucose <=> ADP + alpha-D-Glucose 6-phosphate (R01786, EC 2.7.1.2). Catalysed by glucokinase: glk (DM78_941).
* D-Glucose 1-phosphate <=> UDP-glucose. UTP + D-Glucose 1-phosphate <=> Diphosphate + UDP-glucose (R00289, EC 2.7.7.9). Catalysed by UTP--glucose-1-phosphate uridylyltransferase: galU (DM78_2138), galU (DM78_4209).
* D-Glucose 1-phosphate <=> alpha-D-Glucose 6-phosphate (R00959, EC 5.4.2.2). Catalysed by phosphomannomutase / phosphoglucomutase: DM78_888.

Modules complete in this genome:
* Galactonate degradation, De Ley-Doudoroff pathway, galactonate => glycerate-3P (M00552)
